dTDP-alpha-D-mycaminose biosynthesis in Phycisphaera mikurensis
Subsystem of Phycisphaera-mikurensis (paromita98/RECONSTRUCTION-OF-GENOME-SCALE-METABOLIC-MODEL), a genome-scale metabolic model of Phycisphaera mikurensis. It holds 3 reactions and 3 genes.

- Glucose-1-phosphate + TTP <-> PPi + dTDPglucose in the cytosol. dTTP:alpha-D-glucose-1-phosphate thymidylyltransferase (EC 2.7.7.24), encoded by NC_017080_1_479904_480758.
- dTDPglucose -> H2O + dTDP-4-oxo-6-deoxy-D-glucose in the cytosol. dTDPglucose 4,6-hydro-lyase (EC 4.2.1.46), encoded by NC_017080_1_462757_463713.
- L-Glutamate + dTDP-3-oxo-6-deoxy-D-glucose <-> 2-Oxoglutarate + dTDP-3-amino-3,6-dideoxy-D-glucose in the cytosol. dTDP-3-amino-3,6-dideoxy-alpha-D-glucopyranose:2-oxoglutarate aminotransferase (EC 2.6.1.89), encoded by NC_017080_1_2437045_2436047.